One subsystem of Lreu_LR10 (Lactobacillus_reuteri_MM41A_GEM), a genome-scale metabolic model of Limosilactobacillus reuteri: 4 reactions and 8 genes.
The model file names no subsystems; reactions are grouped by the subsystem or pathway that their identifiers have in BiGG, VMH, KEGG or MetaCyc, so a group may be only a fragment of its pathway.

reaction | equation | compartment | EC | gene rule | PMID
L-cysteine sulfinic acid desulfurase | 3-Sulfino-L-alanine + 2 H+ → L-Alanine + Sulfur dioxide | cytosol | 4.1.1.12, 4.4.1.1 | b2810_missing or DKZ22_03905 | -
sulfite reductase (Flavodoxin) | 5 H+ + 3 NADPH + Sulfite → 3 H2O + Hydrogen sulfide + 3 NADP+ | cytosol | 1.8.1.2 | DKZ22_07145 | -
Cysteine synthase | O-Acetyl-L-serine + Hydrogen sulfide → Acetate + L-Cysteine + H+ | cytosol | 2.5.1.47, 2.5.1.65 | ((DKZ22_00845 or LLMG_RS08910_missing) or (b2421_missing or DKZ22_00845)) or DKZ22_04665 | -
Cysteine Desulfhydrase | L-Cysteine + H2O → Hydrogen sulfide + Ammonium + Pyruvate | cytosol | 4.4.1.1, 4.4.1.28, 4.4.1.8 | DKZ22_02775 | -

Subsystem: Cysteine Metabolism